One subsystem of EMBL GEMs Succinivibrio dextrinosolvens DSM 3072, a genome-scale metabolic model of Succinivibrio dextrinosolvens DSM 3072: 18 reactions and 23 genes.
The model file names no subsystems; reactions are grouped by the subsystem or pathway that their identifiers have in BiGG, VMH, KEGG or MetaCyc, so a group may be only a fragment of its pathway.

- Ethanol + NADP+ <-> Acetaldehyde + H+ + NADPH in the cytosol. Alcohol dehydrogenase (ethanol, NADP) (EC 1.1.1.1, 1.1.1.184, 1.1.1.2), no gene assigned.
- D-Glycerate 2-phosphate <-> H2O + Phosphoenolpyruvate in the cytosol. Enolase (EC 4.2.1.11), encoded by WP_078928582.1.
- ADP + H+ + Phosphoenolpyruvate -> ATP + Pyruvate in the cytosol. Pyruvate kinase (EC 2.7.1.40), encoded by WP_078928847.1 or WP_078928921.1.
- ATP + D-Glucose -> ADP + D-Glucose 6-phosphate + H+ in the cytosol. Hexokinase (D-glucose:ATP) (EC 2.7.1.2), encoded by WP_078929049.1 or WP_078929060.1.
- D-Glucose 6-phosphate <-> D-Fructose 6-phosphate in the cytosol. Glucose-6-phosphate isomerase (EC 5.3.1.9), encoded by WP_078927867.1.
- ATP + D-Fructose 6-phosphate -> ADP + D-Fructose 1,6-bisphosphate + H+ in the cytosol. Phosphofructokinase (EC 2.7.1.11), encoded by WP_078929068.1.
- D-Fructose 1,6-bisphosphate <-> Dihydroxyacetone phosphate + Glyceraldehyde 3-phosphate in the cytosol. Fructose-bisphosphate aldolase (EC 4.1.2.13), encoded by WP_031491427.1 or WP_078929387.1.
- Dihydroxyacetone phosphate <-> Glyceraldehyde 3-phosphate in the cytosol. Triose-phosphate isomerase (EC 5.3.1.1), encoded by WP_031492943.1.
- Glyceraldehyde 3-phosphate + NAD+ + Phosphate <-> 3-Phospho-D-glyceroyl phosphate + H+ + NADH in the cytosol. Glyceraldehyde-3-phosphate dehydrogenase (EC 1.2.1.59), encoded by WP_078929265.1.
- 3-Phospho-D-glycerate + ATP <-> 3-Phospho-D-glyceroyl phosphate + ADP in the cytosol. Phosphoglycerate kinase (EC 2.7.2.3), encoded by WP_074943449.1.
- D-Fructose 1,6-bisphosphate + H2O -> D-Fructose 6-phosphate + Phosphate in the cytosol. Fructose-bisphosphatase (EC 3.1.3.11), encoded by WP_078929037.1 or WP_078929512.1.
- D-Glycerate 2-phosphate <-> 3-Phospho-D-glycerate in the cytosol. Phosphoglycerate mutase (EC 5.4.2.12), encoded by WP_031491947.1 or WP_078927728.1.
- Glycogen -> Branching glycogen in the cytosol. 1,4-alpha-glucan branching enzyme (glycogen -> bglycogen) (EC 2.4.1.18), encoded by WP_078929263.1.
- Branching glycogen + Phosphate -> D-Glucose 1-phosphate in the cytosol. Glycogen phosphorylase (EC 2.4.1.1), encoded by WP_078928027.1.
- ATP + D-Glucose 1-phosphate + H+ -> ADPglucose + Diphosphate in the cytosol. Glucose-1-phosphate adenylyltransferase (EC 2.7.7.27), encoded by WP_078928386.1 or WP_078929347.1.
- ADPglucose -> ADP + Glycogen + H+ in the cytosol. Glycogen synthase (ADPGlc) (EC 2.4.1.21), encoded by WP_078928385.1 or WP_078929615.1.
- Glycogen + Phosphate -> D-Glucose 1-phosphate in the cytosol. Glycogen phosphorylase, encoded by WP_078928027.1 or WP_078929263.1.
- Branching glycogen -> Glycogen in the cytosol. Glycogen debranching enzyme (bglycogen -> glycogen) (EC 2.4.1.18), encoded by WP_078929262.1.

Subsystem: Glycolysis / Gluconeogenesis